One subsystem of ecModel_batch (SysBioChalmers/EnzymeConstrained_humanModels), a genome-scale metabolic model of Homo sapiens: 3258 reactions and 332 genes (part 10 of 14).

2078. (No2)
   4.6296e-05 prot_Q6PCB7 [extracellular] + pmet_HMR_0225 [extracellular] => palmitolate [cytosol]
   Genes: SLC27A1

2079. (No3)
   4.6296e-05 prot_Q5K4L6 [extracellular] + pmet_HMR_0225 [extracellular] => palmitolate [cytosol]
   Genes: SLC27A3

2080. (No4)
   4.6296e-05 prot_Q01469 [extracellular] + pmet_HMR_0225 [extracellular] => palmitolate [cytosol]
   Genes: FABP5

2081. (No5)
   4.6296e-05 prot_Q6P1M0 [extracellular] + pmet_HMR_0225 [extracellular] => palmitolate [cytosol]
   Genes: SLC27A4

2082. HMR 0239
   ATP [cytosol] + H2O [cytosol] + margaric acid [cytosol] => ADP [cytosol] + margaric acid [extracellular] + Pi [cytosol]
   Genes: ABCA1

2083. (arm)
   margaric acid => pmet_HMR_0236  (extracellular)
   Genes: FABP3 or SLC27A1 or SLC27A3 or FABP5 or SLC27A4

2084. (No1)
   4.6296e-05 prot_P05413 [extracellular] + pmet_HMR_0236 [extracellular] => margaric acid [cytosol]
   Genes: FABP3

2085. (No2)
   4.6296e-05 prot_Q6PCB7 [extracellular] + pmet_HMR_0236 [extracellular] => margaric acid [cytosol]
   Genes: SLC27A1

2086. (No3)
   4.6296e-05 prot_Q5K4L6 [extracellular] + pmet_HMR_0236 [extracellular] => margaric acid [cytosol]
   Genes: SLC27A3

2087. (No4)
   4.6296e-05 prot_Q01469 [extracellular] + pmet_HMR_0236 [extracellular] => margaric acid [cytosol]
   Genes: FABP5

2088. (No5)
   4.6296e-05 prot_Q6P1M0 [extracellular] + pmet_HMR_0236 [extracellular] => margaric acid [cytosol]
   Genes: SLC27A4

2089. HMR 0253
   ATP [cytosol] + H2O [cytosol] + stearate [cytosol] => ADP [cytosol] + Pi [cytosol] + stearate [extracellular]
   Genes: ABCA1

2090. (arm)
   stearate => pmet_HMR_0248  (extracellular)
   Genes: FABP3 or SLC27A1 or SLC27A3 or FABP5 or SLC27A4

2091. (No1)
   0.0044803 prot_P05413 [extracellular] + pmet_HMR_0248 [extracellular] => stearate [cytosol]
   Genes: FABP3

2092. (No2)
   0.0044803 prot_Q6PCB7 [extracellular] + pmet_HMR_0248 [extracellular] => stearate [cytosol]
   Genes: SLC27A1

2093. (No3)
   0.0044803 prot_Q5K4L6 [extracellular] + pmet_HMR_0248 [extracellular] => stearate [cytosol]
   Genes: SLC27A3

2094. (No4)
   0.0044803 prot_Q01469 [extracellular] + pmet_HMR_0248 [extracellular] => stearate [cytosol]
   Genes: FABP5

2095. (No5)
   0.0044803 prot_Q6P1M0 [extracellular] + pmet_HMR_0248 [extracellular] => stearate [cytosol]
   Genes: SLC27A4

2096. (arm)
   Na+ + stearate => pmet_HMR_8941  (extracellular)
   Genes: SLC27A1 or SLC27A3 or SLC27A4

2097. (No1)
   0.0044803 prot_Q6PCB7 [extracellular] + pmet_HMR_8941 [extracellular] => Na+ [cytosol] + stearate [cytosol]
   Genes: SLC27A1

2098. (No2)
   0.0044803 prot_Q5K4L6 [extracellular] + pmet_HMR_8941 [extracellular] => Na+ [cytosol] + stearate [cytosol]
   Genes: SLC27A3

2099. (No3)
   0.0044803 prot_Q6P1M0 [extracellular] + pmet_HMR_8941 [extracellular] => Na+ [cytosol] + stearate [cytosol]
   Genes: SLC27A4

2100. HMR_0265
   ATP [cytosol] + H2O [cytosol] + oleate [cytosol] => ADP [cytosol] + oleate [extracellular] + Pi [cytosol]
   Genes: ABCA1

2101. (arm)
   oleate => pmet_HMR_0262  (extracellular)
   Genes: FABP3 or SLC27A1 or SLC27A3 or FABP5 or SLC27A4

2102. (No1)
   4.6296e-05 prot_P05413 [extracellular] + pmet_HMR_0262 [extracellular] => oleate [cytosol]
   Genes: FABP3

2103. ATP-Binding Cassette (ABC) Tcdb:3.A.1.211.1, EC 1.3.3.6
   ATP [cytosol] + H2O [cytosol] + oleate [cytosol] => ADP [cytosol] + H+ [cytosol] + oleate [extracellular] + Pi [cytosol]
   Genes: ABCA1

2104. (arm)
   Na+ + oleate => pmet_HMR_8940  (extracellular)
   Genes: SLC27A1 or SLC27A3 or SLC27A4

2105. (No1)
   4.6296e-05 prot_Q6PCB7 [extracellular] + pmet_HMR_8940 [extracellular] => Na+ [cytosol] + oleate [cytosol]
   Genes: SLC27A1

2106. (No2)
   4.6296e-05 prot_Q5K4L6 [extracellular] + pmet_HMR_8940 [extracellular] => Na+ [cytosol] + oleate [cytosol]
   Genes: SLC27A3

2107. (No3)
   4.6296e-05 prot_Q6P1M0 [extracellular] + pmet_HMR_8940 [extracellular] => Na+ [cytosol] + oleate [cytosol]
   Genes: SLC27A4

2108. Uptake of Octadecenoate (No1)
   ATP [cytosol] + CoA [cytosol] + oleate [extracellular] + 4.6296e-05 prot_Q6P1M0 [extracellular] => AMP [cytosol] + oleoyl-CoA [cytosol] + PPi [cytosol]
   Genes: SLC27A4

2109. (No2)
   4.6296e-05 prot_Q6PCB7 [extracellular] + pmet_HMR_0262 [extracellular] => oleate [cytosol]
   Genes: SLC27A1

2110. (No3)
   4.6296e-05 prot_Q5K4L6 [extracellular] + pmet_HMR_0262 [extracellular] => oleate [cytosol]
   Genes: SLC27A3

2111. (No4)
   4.6296e-05 prot_Q01469 [extracellular] + pmet_HMR_0262 [extracellular] => oleate [cytosol]
   Genes: FABP5

2112. (No5)
   4.6296e-05 prot_Q6P1M0 [extracellular] + pmet_HMR_0262 [extracellular] => oleate [cytosol]
   Genes: SLC27A4

2113. HMR 0281
   ATP [cytosol] + H2O [cytosol] + nonadecylic acid [cytosol] => ADP [cytosol] + nonadecylic acid [extracellular] + Pi [cytosol]
   Genes: ABCA1

2114. (arm)
   nonadecylic acid => pmet_HMR_0278  (extracellular)
   Genes: FABP3 or SLC27A1 or SLC27A3 or FABP5 or SLC27A4

2115. (No1)
   4.6296e-05 prot_P05413 [extracellular] + pmet_HMR_0278 [extracellular] => nonadecylic acid [cytosol]
   Genes: FABP3

2116. (No2)
   4.6296e-05 prot_Q6PCB7 [extracellular] + pmet_HMR_0278 [extracellular] => nonadecylic acid [cytosol]
   Genes: SLC27A1

2117. (No3)
   4.6296e-05 prot_Q5K4L6 [extracellular] + pmet_HMR_0278 [extracellular] => nonadecylic acid [cytosol]
   Genes: SLC27A3

2118. (No4)
   4.6296e-05 prot_Q01469 [extracellular] + pmet_HMR_0278 [extracellular] => nonadecylic acid [cytosol]
   Genes: FABP5

2119. (No5)
   4.6296e-05 prot_Q6P1M0 [extracellular] + pmet_HMR_0278 [extracellular] => nonadecylic acid [cytosol]
   Genes: SLC27A4

2120. HMR 0307
   ATP [cytosol] + H2O [cytosol] + mead acid [cytosol] => ADP [cytosol] + mead acid [extracellular] + Pi [cytosol]
   Genes: ABCA1

2121. (arm)
   mead acid => pmet_HMR_0304  (extracellular)
   Genes: FABP3 or SLC27A1 or SLC27A3 or FABP5 or SLC27A4

2122. (No1)
   4.6296e-05 prot_P05413 [extracellular] + pmet_HMR_0304 [extracellular] => mead acid [cytosol]
   Genes: FABP3

2123. (No2)
   4.6296e-05 prot_Q6PCB7 [extracellular] + pmet_HMR_0304 [extracellular] => mead acid [cytosol]
   Genes: SLC27A1

2124. (No3)
   4.6296e-05 prot_Q5K4L6 [extracellular] + pmet_HMR_0304 [extracellular] => mead acid [cytosol]
   Genes: SLC27A3

2125. (No4)
   4.6296e-05 prot_Q01469 [extracellular] + pmet_HMR_0304 [extracellular] => mead acid [cytosol]
   Genes: FABP5

2126. (No5)
   4.6296e-05 prot_Q6P1M0 [extracellular] + pmet_HMR_0304 [extracellular] => mead acid [cytosol]
   Genes: SLC27A4

2127. HMR 0329
   ATP [cytosol] + H2O [cytosol] + tricosanoic acid [cytosol] => ADP [cytosol] + Pi [cytosol] + tricosanoic acid [extracellular]
   Genes: ABCA1

2128. (arm)
   tricosanoic acid => pmet_HMR_0326  (extracellular)
   Genes: FABP3 or SLC27A1 or SLC27A3 or FABP5 or SLC27A4

2129. (No1)
   4.6296e-05 prot_P05413 [extracellular] + pmet_HMR_0326 [extracellular] => tricosanoic acid [cytosol]
   Genes: FABP3

2130. (No2)
   4.6296e-05 prot_Q6PCB7 [extracellular] + pmet_HMR_0326 [extracellular] => tricosanoic acid [cytosol]
   Genes: SLC27A1

2131. (No3)
   4.6296e-05 prot_Q5K4L6 [extracellular] + pmet_HMR_0326 [extracellular] => tricosanoic acid [cytosol]
   Genes: SLC27A3

2132. (No4)
   4.6296e-05 prot_Q01469 [extracellular] + pmet_HMR_0326 [extracellular] => tricosanoic acid [cytosol]
   Genes: FABP5

2133. (No5)
   4.6296e-05 prot_Q6P1M0 [extracellular] + pmet_HMR_0326 [extracellular] => tricosanoic acid [cytosol]
   Genes: SLC27A4

2134. HMR_0339
   ATP [cytosol] + H2O [cytosol] + nervonic acid [cytosol] => ADP [cytosol] + nervonic acid [extracellular] + Pi [cytosol]
   Genes: ABCA1

2135. (arm)
   nervonic acid => pmet_HMR_0336  (extracellular)
   Genes: FABP3 or SLC27A1 or SLC27A3 or FABP5 or SLC27A4

2136. (No1)
   4.6296e-05 prot_P05413 [extracellular] + pmet_HMR_0336 [extracellular] => nervonic acid [cytosol]
   Genes: FABP3

2137. (No2)
   4.6296e-05 prot_Q6PCB7 [extracellular] + pmet_HMR_0336 [extracellular] => nervonic acid [cytosol]
   Genes: SLC27A1

2138. (No3)
   4.6296e-05 prot_Q5K4L6 [extracellular] + pmet_HMR_0336 [extracellular] => nervonic acid [cytosol]
   Genes: SLC27A3

2139. (No4)
   4.6296e-05 prot_Q01469 [extracellular] + pmet_HMR_0336 [extracellular] => nervonic acid [cytosol]
   Genes: FABP5

2140. (No5)
   4.6296e-05 prot_Q6P1M0 [extracellular] + pmet_HMR_0336 [extracellular] => nervonic acid [cytosol]
   Genes: SLC27A4

2141. (arm)
   Na+ + nervonic acid => pmet_HMR_8947  (extracellular)
   Genes: SLC27A1 or SLC27A3 or SLC27A4

2142. (No1)
   4.6296e-05 prot_Q6PCB7 [extracellular] + pmet_HMR_8947 [extracellular] => Na+ [cytosol] + nervonic acid [cytosol]
   Genes: SLC27A1

2143. (No2)
   4.6296e-05 prot_Q5K4L6 [extracellular] + pmet_HMR_8947 [extracellular] => Na+ [cytosol] + nervonic acid [cytosol]
   Genes: SLC27A3

2144. (No3)
   4.6296e-05 prot_Q6P1M0 [extracellular] + pmet_HMR_8947 [extracellular] => Na+ [cytosol] + nervonic acid [cytosol]
   Genes: SLC27A4

2145. Transport of 15-Tetracosenoate, Diffusion (arm)
   ATP [cytosol] + H2O [cytosol] + nervonic acid [extracellular] => pmet_NRVNCABCt [cytosol]
   Genes: SLC27A5 or SLC27A1 or SLC27A3 or SLC27A4

2146. Transport of 15-Tetracosenoate, Diffusion (No1)
   0.00017815 prot_Q9Y2P5 [extracellular] + pmet_NRVNCABCt [cytosol] => ADP [cytosol] + H+ [cytosol] + nervonic acid [cytosol] + Pi [cytosol]
   Genes: SLC27A5

2147. Transport of 15-Tetracosenoate, Diffusion (No2)
   4.6296e-05 prot_Q6PCB7 [extracellular] + pmet_NRVNCABCt [cytosol] => ADP [cytosol] + H+ [cytosol] + nervonic acid [cytosol] + Pi [cytosol]
   Genes: SLC27A1

2148. Transport of 15-Tetracosenoate, Diffusion (No3)
   4.6296e-05 prot_Q5K4L6 [extracellular] + pmet_NRVNCABCt [cytosol] => ADP [cytosol] + H+ [cytosol] + nervonic acid [cytosol] + Pi [cytosol]
   Genes: SLC27A3

2149. Transport of 15-Tetracosenoate, Diffusion (No4)
   4.6296e-05 prot_Q6P1M0 [extracellular] + pmet_NRVNCABCt [cytosol] => ADP [cytosol] + H+ [cytosol] + nervonic acid [cytosol] + Pi [cytosol]
   Genes: SLC27A4

2150. HMR 0347
   ATP [cytosol] + H2O [cytosol] + ximenic acid [cytosol] => ADP [cytosol] + Pi [cytosol] + ximenic acid [extracellular]
   Genes: ABCA1

2151. (arm)
   ximenic acid => pmet_HMR_0344  (extracellular)
   Genes: FABP3 or SLC27A1 or SLC27A3 or FABP5 or SLC27A4

2152. (No1)
   4.6296e-05 prot_P05413 [extracellular] + pmet_HMR_0344 [extracellular] => ximenic acid [cytosol]
   Genes: FABP3

2153. (No2)
   4.6296e-05 prot_Q6PCB7 [extracellular] + pmet_HMR_0344 [extracellular] => ximenic acid [cytosol]
   Genes: SLC27A1

2154. (No3)
   4.6296e-05 prot_Q5K4L6 [extracellular] + pmet_HMR_0344 [extracellular] => ximenic acid [cytosol]
   Genes: SLC27A3

2155. (No4)
   4.6296e-05 prot_Q01469 [extracellular] + pmet_HMR_0344 [extracellular] => ximenic acid [cytosol]
   Genes: FABP5

2156. (No5)
   4.6296e-05 prot_Q6P1M0 [extracellular] + pmet_HMR_0344 [extracellular] => ximenic acid [cytosol]
   Genes: SLC27A4

2157. HMR_0351
   ATP [cytosol] + H2O [cytosol] + linolenate [cytosol] => ADP [cytosol] + linolenate [extracellular] + Pi [cytosol]
   Genes: ABCA1

2158. (arm)
   linolenate => pmet_HMR_0348  (extracellular)
   Genes: FABP3 or SLC27A1 or SLC27A3 or FABP5 or SLC27A4

2159. (No1)
   4.6296e-05 prot_P05413 [extracellular] + pmet_HMR_0348 [extracellular] => linolenate [cytosol]
   Genes: FABP3

2160. ATP-Binding Cassette (ABC) Tcdb:3.A.1.211.1
   ATP [cytosol] + H2O [cytosol] + linolenate [cytosol] => ADP [cytosol] + H+ [cytosol] + linolenate [extracellular] + Pi [cytosol]
   Genes: ABCA1

2161. (No2)
   4.6296e-05 prot_Q6PCB7 [extracellular] + pmet_HMR_0348 [extracellular] => linolenate [cytosol]
   Genes: SLC27A1

2162. (No3)
   4.6296e-05 prot_Q5K4L6 [extracellular] + pmet_HMR_0348 [extracellular] => linolenate [cytosol]
   Genes: SLC27A3

2163. (No4)
   4.6296e-05 prot_Q01469 [extracellular] + pmet_HMR_0348 [extracellular] => linolenate [cytosol]
   Genes: FABP5

2164. (No5)
   4.6296e-05 prot_Q6P1M0 [extracellular] + pmet_HMR_0348 [extracellular] => linolenate [cytosol]
   Genes: SLC27A4

2165. HMR_0355
   ATP [cytosol] + H2O [cytosol] + stearidonic acid [cytosol] => ADP [cytosol] + Pi [cytosol] + stearidonic acid [extracellular]
   Genes: ABCA1

2166. (arm)
   stearidonic acid => pmet_HMR_0352  (extracellular)
   Genes: FABP3 or SLC27A1 or SLC27A3 or FABP5 or SLC27A4

2167. (No1)
   4.6296e-05 prot_P05413 [extracellular] + pmet_HMR_0352 [extracellular] => stearidonic acid [cytosol]
   Genes: FABP3

2168. ATP-Binding Cassette (ABC) Tcdb:3.A.1.211.1, EC 1.3.3.6
   ATP [cytosol] + H2O [cytosol] + stearidonic acid [cytosol] => ADP [cytosol] + H+ [cytosol] + Pi [cytosol] + stearidonic acid [extracellular]
   Genes: ABCA1

2169. (No2)
   4.6296e-05 prot_Q6PCB7 [extracellular] + pmet_HMR_0352 [extracellular] => stearidonic acid [cytosol]
   Genes: SLC27A1

2170. (No3)
   4.6296e-05 prot_Q5K4L6 [extracellular] + pmet_HMR_0352 [extracellular] => stearidonic acid [cytosol]
   Genes: SLC27A3

2171. (No4)
   4.6296e-05 prot_Q01469 [extracellular] + pmet_HMR_0352 [extracellular] => stearidonic acid [cytosol]
   Genes: FABP5

2172. (No5)
   4.6296e-05 prot_Q6P1M0 [extracellular] + pmet_HMR_0352 [extracellular] => stearidonic acid [cytosol]
   Genes: SLC27A4

2173. HMR 0359
   ATP [cytosol] + H2O [cytosol] + omega-3-arachidonic acid [cytosol] => ADP [cytosol] + omega-3-arachidonic acid [extracellular] + Pi [cytosol]
   Genes: ABCA1

2174. (arm)
   omega-3-arachidonic acid => pmet_HMR_0356  (extracellular)
   Genes: FABP3 or SLC27A1 or SLC27A3 or FABP5 or SLC27A4

2175. (No1)
   4.6296e-05 prot_P05413 [extracellular] + pmet_HMR_0356 [extracellular] => omega-3-arachidonic acid [cytosol]
   Genes: FABP3

2176. (No2)
   4.6296e-05 prot_Q6PCB7 [extracellular] + pmet_HMR_0356 [extracellular] => omega-3-arachidonic acid [cytosol]
   Genes: SLC27A1

2177. (No3)
   4.6296e-05 prot_Q5K4L6 [extracellular] + pmet_HMR_0356 [extracellular] => omega-3-arachidonic acid [cytosol]
   Genes: SLC27A3

2178. (No4)
   4.6296e-05 prot_Q01469 [extracellular] + pmet_HMR_0356 [extracellular] => omega-3-arachidonic acid [cytosol]
   Genes: FABP5

2179. (No5)
   4.6296e-05 prot_Q6P1M0 [extracellular] + pmet_HMR_0356 [extracellular] => omega-3-arachidonic acid [cytosol]
   Genes: SLC27A4

2180. HMR_0399
   ATP [cytosol] + H2O [cytosol] + linoleate [cytosol] => ADP [cytosol] + linoleate [extracellular] + Pi [cytosol]
   Genes: ABCA1

2181. (arm)
   linoleate => pmet_HMR_0396  (extracellular)
   Genes: FABP3 or SLC27A1 or SLC27A3 or FABP5 or SLC27A4

2182. (No1)
   4.6296e-05 prot_P05413 [extracellular] + pmet_HMR_0396 [extracellular] => linoleate [cytosol]
   Genes: FABP3

2183. ATP-Binding Cassette (ABC) Tcdb:3.A.1.211.1, EC 1.3.3.6
   ATP [cytosol] + H2O [cytosol] + linoleate [cytosol] => ADP [cytosol] + H+ [cytosol] + linoleate [extracellular] + Pi [cytosol]
   Genes: ABCA1

2184. Uptake of Linoleic Acid (No1)
   ATP [cytosol] + CoA [cytosol] + linoleate [extracellular] + 4.6296e-05 prot_Q6P1M0 [extracellular] => AMP [cytosol] + linoleoyl-CoA [cytosol] + PPi [cytosol]
   Genes: SLC27A4

2185. HMR_3013
   ATP [cytosol] + H2O [cytosol] + linoleoyl-CoA [cytosol] => ADP [cytosol] + linoleoyl-CoA [peroxisome] + Pi [cytosol]
   Genes: IDH3G or PDZD4 or ABCD1 or SLC6A8 or SSR4 or BCAP31 or PLXNB3 or L1CAM

2186. ATP-Binding Cassette (ABC) Tcdb:3.A.1.203.3
   ATP [cytosol] + H2O [cytosol] + linoleoyl-CoA [cytosol] => ADP [cytosol] + H+ [cytosol] + linoleoyl-CoA [peroxisome] + Pi [cytosol]
   Genes: ABCD1

2187. (No2)
   4.6296e-05 prot_Q6PCB7 [extracellular] + pmet_HMR_0396 [extracellular] => linoleate [cytosol]
   Genes: SLC27A1

2188. (No3)
   4.6296e-05 prot_Q5K4L6 [extracellular] + pmet_HMR_0396 [extracellular] => linoleate [cytosol]
   Genes: SLC27A3

2189. (No4)
   4.6296e-05 prot_Q01469 [extracellular] + pmet_HMR_0396 [extracellular] => linoleate [cytosol]
   Genes: FABP5

2190. (No5)
   4.6296e-05 prot_Q6P1M0 [extracellular] + pmet_HMR_0396 [extracellular] => linoleate [cytosol]
   Genes: SLC27A4

2191. HMR 0770
   glucosylceramide pool [cytosol] => glucosylceramide pool [extracellular]
   Genes: GLTP

2192. (reversible)
   glucosylceramide pool [extracellular] => glucosylceramide pool [cytosol]
   Genes: GLTP

2193. HMR 0769
   glucosylceramide pool [cytosol] => glucosylceramide pool [lysosome]

2194. (reversible)
   glucosylceramide pool [lysosome] => glucosylceramide pool [cytosol]

2195. HMR_8146
   glucosylceramide pool [cytosol] => glucosylceramide pool [Golgi apparatus]
   Genes: CERT1

2196. (reversible)
   glucosylceramide pool [Golgi apparatus] => glucosylceramide pool [cytosol]
   Genes: CERT1

2197. HMR_0768
   glucosylceramide pool [cytosol] => glucosylceramide pool [endoplasmic reticulum]
   Genes: CERT1

2198. HMR_1911
   ATP [cytosol] + cholesterol [cytosol] + H2O [cytosol] => ADP [cytosol] + cholesterol [extracellular] + Pi [cytosol]
   Genes: ABCA1

2199. HMR_3959
   O2- [cytosol] => O2- [extracellular]

2200. (reversible)
   O2- [extracellular] => O2- [cytosol]

2201. HMR_8411
   O2- [cytosol] => O2- [mitochondria]

2202. (reversible)
   O2- [mitochondria] => O2- [cytosol]

2203. HMR_8414
   O2- [cytosol] => O2- [peroxisome]

2204. (reversible)
   O2- [peroxisome] => O2- [cytosol]

2205. HMR_8412
   O2- [cytosol] => O2- [nucleus]

2206. (reversible)
   O2- [nucleus] => O2- [cytosol]

2207. HMR_4321
   fructose [cytosol] => fructose [extracellular]
   Genes: SLC2A11 or SLC2A8 or SLC2A5

2208. (reversible)
   fructose [extracellular] => fructose [cytosol]
   Genes: SLC2A11 or SLC2A8 or SLC2A5

2209. HMR_4858
   galactose [cytosol] => galactose [extracellular]
   Genes: SLC2A1 or SLC2A8 or SLC2A10

2210. (reversible)
   galactose [extracellular] => galactose [cytosol]
   Genes: SLC2A1 or SLC2A8 or SLC2A10

2211. HMR_4861
   inositol [cytosol] => inositol [extracellular]
   Genes: SLC2A13

2212. HMR_8911
   inositol [extracellular] + Na+ [extracellular] => inositol [cytosol] + Na+ [cytosol]
   Genes: SLC5A3

2213. HMR_4860
   inositol [cytosol] => inositol [endoplasmic reticulum]

2214. HMR_8912
   inositol [extracellular] + 2 Na+ [extracellular] => inositol [cytosol] + 2 Na+ [cytosol]
   Genes: SLC5A3

2215. HMR_9611
   H+ [extracellular] + inositol [extracellular] => H+ [cytosol] + inositol [cytosol]
   Genes: SLC2A13

2216. (reversible)
   inositol [extracellular] => inositol [cytosol]
   Genes: SLC2A13

2217. HMR_4947
   UTP [cytosol] => UTP [extracellular]

2218. (reversible)
   UTP [extracellular] => UTP [cytosol]

2219. (arm)
   UTP => pmet_HMR_7796  (cytosol)
   Genes: (NUP160 and NUP133 and NUP37 and NUP98 and NUP107 and NUP43 and NUP85) or NUP50 or NUP188 or NUP93 or NUP88 or NUP155 or NUP153 or NUP214 or NUP42 or NUP54 or NUP58 or RANBP2 or NUP205 or NUP35 or NUP62 or LENG9

2220. (No1)
   pmet_HMR_7796 [cytosol] + 7.0146e-10 prot_P52948 [extracellular] + 7.0146e-10 prot_P57740 [extracellular] + 7.0146e-10 prot_Q12769 [extracellular] + 7.0146e-10 prot_Q8NFH3 [extracellular] + 7.0146e-10 prot_Q8NFH4 [extracellular] + 7.0146e-10 prot_Q8WUM0 [extracellular] + 7.0146e-10 prot_Q9BW27 [extracellular] => UTP [nucleus]
   Genes: NUP160 and NUP133 and NUP37 and NUP98 and NUP107 and NUP43 and NUP85

2221. (reversible) (arm)
   UTP => pmet_HMR_7796_REV  (nucleus)
   Genes: (NUP160 and NUP133 and NUP37 and NUP98 and NUP107 and NUP43 and NUP85) or NUP50 or NUP188 or NUP93 or NUP88 or NUP155 or NUP153 or NUP214 or NUP42 or NUP54 or NUP58 or RANBP2 or NUP205 or NUP35 or NUP62 or LENG9

2222. (reversible) (No1)
   7.0146e-10 prot_P52948 [extracellular] + 7.0146e-10 prot_P57740 [extracellular] + 7.0146e-10 prot_Q12769 [extracellular] + 7.0146e-10 prot_Q8NFH3 [extracellular] + 7.0146e-10 prot_Q8NFH4 [extracellular] + 7.0146e-10 prot_Q8WUM0 [extracellular] + 7.0146e-10 prot_Q9BW27 [extracellular] + pmet_HMR_7796_REV [nucleus] => UTP [cytosol]
   Genes: NUP160 and NUP133 and NUP37 and NUP98 and NUP107 and NUP43 and NUP85

2223. (reversible) (No2)
   7.0146e-10 prot_Q9UKX7 [extracellular] + pmet_HMR_7796_REV [nucleus] => UTP [cytosol]
   Genes: NUP50

2224. (reversible) (No3)
   7.0146e-10 prot_Q5SRE5 [extracellular] + pmet_HMR_7796_REV [nucleus] => UTP [cytosol]
   Genes: NUP188

2225. (reversible) (No4)
   7.0146e-10 prot_Q8N1F7 [extracellular] + pmet_HMR_7796_REV [nucleus] => UTP [cytosol]
   Genes: NUP93

2226. (reversible) (No5)
   7.0146e-10 prot_Q99567 [extracellular] + pmet_HMR_7796_REV [nucleus] => UTP [cytosol]
   Genes: NUP88

2227. (reversible) (No6)
   7.0146e-10 prot_O75694 [extracellular] + pmet_HMR_7796_REV [nucleus] => UTP [cytosol]
   Genes: NUP155

2228. (reversible) (No7)
   7.0146e-10 prot_P49790 [extracellular] + pmet_HMR_7796_REV [nucleus] => UTP [cytosol]
   Genes: NUP153

2229. (reversible) (No8)
   7.0146e-10 prot_P35658 [extracellular] + pmet_HMR_7796_REV [nucleus] => UTP [cytosol]
   Genes: NUP214

2230. (reversible) (No9)
   7.0146e-10 prot_O15504 [extracellular] + pmet_HMR_7796_REV [nucleus] => UTP [cytosol]
   Genes: NUP42

2231. (reversible) (No10)
   7.0146e-10 prot_Q7Z3B4 [extracellular] + pmet_HMR_7796_REV [nucleus] => UTP [cytosol]
   Genes: NUP54

2232. (reversible) (No11)
   7.0146e-10 prot_Q9BVL2 [extracellular] + pmet_HMR_7796_REV [nucleus] => UTP [cytosol]
   Genes: NUP58

2233. (reversible) (No12)
   1.4245e-05 prot_P49792 [extracellular] + pmet_HMR_7796_REV [nucleus] => UTP [cytosol]
   Genes: RANBP2

2234. (reversible) (No13)
   7.0146e-10 prot_Q92621 [extracellular] + pmet_HMR_7796_REV [nucleus] => UTP [cytosol]
   Genes: NUP205

2235. (reversible) (No14)
   7.0146e-10 prot_Q8NFH5 [extracellular] + pmet_HMR_7796_REV [nucleus] => UTP [cytosol]
   Genes: NUP35

2236. (reversible) (No15)
   7.0146e-10 prot_P37198 [extracellular] + pmet_HMR_7796_REV [nucleus] => UTP [cytosol]
   Genes: NUP62

2237. (No2)
   pmet_HMR_7796 [cytosol] + 7.0146e-10 prot_Q9UKX7 [extracellular] => UTP [nucleus]
   Genes: NUP50

2238. (No3)
   pmet_HMR_7796 [cytosol] + 7.0146e-10 prot_Q5SRE5 [extracellular] => UTP [nucleus]
   Genes: NUP188

2239. (No4)
   pmet_HMR_7796 [cytosol] + 7.0146e-10 prot_Q8N1F7 [extracellular] => UTP [nucleus]
   Genes: NUP93

2240. (No5)
   pmet_HMR_7796 [cytosol] + 7.0146e-10 prot_Q99567 [extracellular] => UTP [nucleus]
   Genes: NUP88

2241. (No6)
   pmet_HMR_7796 [cytosol] + 7.0146e-10 prot_O75694 [extracellular] => UTP [nucleus]
   Genes: NUP155

2242. (No7)
   pmet_HMR_7796 [cytosol] + 7.0146e-10 prot_P49790 [extracellular] => UTP [nucleus]
   Genes: NUP153

2243. (No8)
   pmet_HMR_7796 [cytosol] + 7.0146e-10 prot_P35658 [extracellular] => UTP [nucleus]
   Genes: NUP214

2244. (No9)
   pmet_HMR_7796 [cytosol] + 7.0146e-10 prot_O15504 [extracellular] => UTP [nucleus]
   Genes: NUP42

2245. (No10)
   pmet_HMR_7796 [cytosol] + 7.0146e-10 prot_Q7Z3B4 [extracellular] => UTP [nucleus]
   Genes: NUP54

2246. (No11)
   pmet_HMR_7796 [cytosol] + 7.0146e-10 prot_Q9BVL2 [extracellular] => UTP [nucleus]
   Genes: NUP58

2247. (No12)
   pmet_HMR_7796 [cytosol] + 1.4245e-05 prot_P49792 [extracellular] => UTP [nucleus]
   Genes: RANBP2

2248. (No13)
   pmet_HMR_7796 [cytosol] + 7.0146e-10 prot_Q92621 [extracellular] => UTP [nucleus]
   Genes: NUP205

2249. (No14)
   pmet_HMR_7796 [cytosol] + 7.0146e-10 prot_Q8NFH5 [extracellular] => UTP [nucleus]
   Genes: NUP35

2250. (No15)
   pmet_HMR_7796 [cytosol] + 7.0146e-10 prot_P37198 [extracellular] => UTP [nucleus]
   Genes: NUP62

2251. HMR_4954
   choline [cytosol] => choline [extracellular]
   Genes: SLC44A1 or SLC44A2 or SLC44A3 or SLC22A5

2252. (reversible)
   choline [extracellular] => choline [cytosol]
   Genes: SLC44A1 or SLC44A2 or SLC44A3 or SLC22A5

2253. HMR_4992
   creatine [cytosol] => creatine [extracellular]
   Genes: SLC6A8

2254. HMR_8429
   creatine [extracellular] + 2 Na+ [extracellular] => creatine [cytosol] + 2 Na+ [cytosol]
   Genes: SLC6A8

2255. (reversible)
   creatine [extracellular] => creatine [cytosol]
   Genes: SLC6A8

2256. HMR_5000
   ethanol [cytosol] => ethanol [extracellular]

2257. (reversible)
   ethanol [extracellular] => ethanol [cytosol]

2258. HMR_8756
   ethanol [cytosol] => ethanol [peroxisome]

2259. (reversible)
   ethanol [peroxisome] => ethanol [cytosol]

2260. HMR_5003
   cytidine [cytosol] => cytidine [extracellular]
   Genes: SLC29A1

2261. (reversible)
   cytidine [extracellular] => cytidine [cytosol]
   Genes: SLC29A1

2262. HMR_7722
   cytidine [cytosol] => cytidine [lysosome]
   Genes: SLC29A3

2263. (reversible)
   cytidine [lysosome] => cytidine [cytosol]
   Genes: SLC29A3

2264. HMR_5008
   deoxyuridine [cytosol] => deoxyuridine [extracellular]
   Genes: SLC29A1

2265. (reversible)
   deoxyuridine [extracellular] => deoxyuridine [cytosol]
   Genes: SLC29A1

2266. HMR_5010
   pyridoxamine [cytosol] => pyridoxamine [extracellular]

2267. (reversible)
   pyridoxamine [extracellular] => pyridoxamine [cytosol]

2268. HMR_5029
   glucose [cytosol] => glucose [extracellular]
   Genes: SLC2A1 or SLC2A11 or SLC2A8 or SLC2A5 or SLC2A6 or SLC2A10

2269. (reversible)
   glucose [extracellular] => glucose [cytosol]
   Genes: SLC2A1 or SLC2A11 or SLC2A8 or SLC2A5 or SLC2A6 or SLC2A10

2270. HMR_7675
   glucose [cytosol] => glucose [Golgi apparatus]
   Genes: SLC2A1

2271. (reversible)
   glucose [Golgi apparatus] => glucose [cytosol]
   Genes: SLC2A1

2272. HMR_5027
   glucose [cytosol] => glucose [endoplasmic reticulum]
   Genes: SLC2A1

2273. (reversible)
   glucose [endoplasmic reticulum] => glucose [cytosol]
   Genes: SLC2A1

2274. HMR_5032
   adenosine [cytosol] => adenosine [extracellular]
   Genes: SLC29A1 or SLC29A4

2275. Adenosine Transport Cnt3
   adenosine [extracellular] + H+ [extracellular] => adenosine [cytosol] + H+ [cytosol]
   Genes: SLC29A4

2276. HMR_5031
   adenosine [cytosol] => adenosine [mitochondria]
   Genes: SLC29A1

2277. (reversible)
   adenosine [mitochondria] => adenosine [cytosol]
   Genes: SLC29A1

2278. HMR_7714
   adenosine [cytosol] => adenosine [lysosome]
   Genes: SLC29A3

2279. (reversible)
   adenosine [lysosome] => adenosine [cytosol]
   Genes: SLC29A3

2280. Adenosine Transport Cnt3 (reversible)
   adenosine [cytosol] + H+ [cytosol] => adenosine [extracellular] + H+ [extracellular]
   Genes: SLC29A4

2281. (reversible)
   adenosine [extracellular] => adenosine [cytosol]
   Genes: SLC29A1 or SLC29A4

2282. (No1)
   adenosine [cytosol] + inosine [extracellular] + 6.6138e-11 prot_P49327 [extracellular] => adenosine [extracellular] + inosine [cytosol]
   Genes: FASN

2283. (reversible) (No1)
   adenosine [extracellular] + inosine [cytosol] + 6.6138e-11 prot_P49327 [extracellular] => adenosine [cytosol] + inosine [extracellular]
   Genes: FASN

2284. (reversible)
   inosine [extracellular] => inosine [cytosol]
   Genes: SLC29A1

2285. HMR_5042
   inosine [cytosol] => inosine [extracellular]
   Genes: SLC29A1

2286. HMR_5034
   thymidine [cytosol] => thymidine [extracellular]
   Genes: SLC29A1

2287. (reversible)
   thymidine [extracellular] => thymidine [cytosol]
   Genes: SLC29A1

2288. HMR_5033
   thymidine [cytosol] => thymidine [mitochondria]
   Genes: SLC29A1

2289. (reversible)
   thymidine [mitochondria] => thymidine [cytosol]
   Genes: SLC29A1

2290. HMR_7726
   thymidine [cytosol] => thymidine [lysosome]
   Genes: SLC29A3

2291. (reversible)
   thymidine [lysosome] => thymidine [cytosol]
   Genes: SLC29A3

2292. HMR_5035
   uridine [cytosol] => uridine [extracellular]
   Genes: SLC29A1

2293. (reversible)
   uridine [extracellular] => uridine [cytosol]
   Genes: SLC29A1

2294. HMR_7719
   uridine [cytosol] => uridine [mitochondria]
   Genes: SLC29A1

2295. (reversible)
   uridine [mitochondria] => uridine [cytosol]
   Genes: SLC29A1

2296. HMR_7718
   uridine [cytosol] => uridine [lysosome]
   Genes: SLC29A3

2297. (reversible)
   uridine [lysosome] => uridine [cytosol]
   Genes: SLC29A3

2298. HMR_5206
   apoA1 [cytosol] => apoA1 [extracellular]

2299. HMR_5204
   apoA1 [extracellular] => apoA1 [lysosome]

2300. (reversible)
   apoA1 [extracellular] => apoA1 [cytosol]

2301. HMR_5296
   methanol [cytosol] => methanol [extracellular]

2302. (reversible)
   methanol [extracellular] => methanol [cytosol]

2303. HMR_8753
   methanol [cytosol] => methanol [lysosome]

2304. (reversible)
   methanol [lysosome] => methanol [cytosol]

2305. HMR_5989
   H+ [extracellular] + zinc [extracellular] => H+ [cytosol] + zinc [cytosol]
   Genes: SLC7A6 or SLC39A14 or SLC11A2 or SLC39A8 or SLC39A6 or SLC39A3 or SLC39A1 or SLC39A4 or SLC39A10

2306. HMR_6370
   zinc [cytosol] => zinc [extracellular]
   Genes: SLC30A1

2307. HMR_6055
   thyroxine [cytosol] => thyroxine [extracellular]
   Genes: SLC16A2 or SLCO3A1

2308. (reversible)
   thyroxine [extracellular] => thyroxine [cytosol]
   Genes: SLC16A2 or SLCO3A1

2309. HMR_6056
   triiodothyronine [cytosol] => triiodothyronine [extracellular]
   Genes: SLC16A2

2310. (reversible)
   triiodothyronine [extracellular] => triiodothyronine [cytosol]
   Genes: SLC16A2

2311. HMR_6059
   H+ [extracellular] + thiamin [extracellular] => H+ [cytosol] + thiamin [cytosol]
   Genes: SLC19A2

2312. Thiamine Transport in via Proton Antiport (reversible)
   H+ [extracellular] + thiamin [cytosol] => H+ [cytosol] + thiamin [extracellular]
   Genes: SLC19A2

2313. Thiamine Transport in via Proton Antiport
   H+ [cytosol] + thiamin [extracellular] => H+ [extracellular] + thiamin [cytosol]
   Genes: SLC19A2

2314. HMR_6241
   noradrenaline [cytosol] => noradrenaline [extracellular]
   Genes: SLC29A4

2315. (reversible)
   noradrenaline [extracellular] => noradrenaline [cytosol]
   Genes: SLC29A4

2316. HMR_7637
   2 ATP [cytosol] + 2 H2O [cytosol] + 3 noradrenaline [cytosol] => 2 ADP [cytosol] + 3 noradrenaline [extracellular] + 2 Pi [cytosol]
   Genes: SLC18A2

2317. Secretion of Noradrenaline  via Secretory Vesicle (ATP Driven), EC 2.7.7.18
   ATP [cytosol] + H2O [cytosol] + noradrenaline [cytosol] => ADP [cytosol] + H+ [cytosol] + noradrenaline [extracellular] + Pi [cytosol]
   Genes: SLC18A2

2318. HMR_6243
   serotonin [cytosol] => serotonin [extracellular]
   Genes: SLC29A4

2319. Serotonin Transport by Ent4
   H+ [extracellular] + serotonin [extracellular] => H+ [cytosol] + serotonin [cytosol]
   Genes: SLC29A4

2320. Serotonin Transport by Ent4 (reversible)
   H+ [cytosol] + serotonin [cytosol] => H+ [extracellular] + serotonin [extracellular]
   Genes: SLC29A4

2321. (reversible)
   serotonin [extracellular] => serotonin [cytosol]
   Genes: SLC29A4

2322. HMR_6247
   prostaglandin F2alpha [extracellular] => prostaglandin F2alpha [cytosol]
   Genes: SLCO2A1

2323. HMR_6266
   prostaglandin D2 [extracellular] => prostaglandin D2 [cytosol]
   Genes: SLCO2A1

2324. HMR_6366
   deoxyguanosine [cytosol] => deoxyguanosine [extracellular]
   Genes: SLC29A1

2325. (reversible)
   deoxyguanosine [extracellular] => deoxyguanosine [cytosol]
   Genes: SLC29A1

2326. HMR_4997
   deoxyguanosine [cytosol] => deoxyguanosine [mitochondria]
   Genes: SLC29A1

2327. HMR_6367
   deoxyadenosine [cytosol] => deoxyadenosine [extracellular]
   Genes: SLC29A1

2328. (reversible)
   deoxyadenosine [extracellular] => deoxyadenosine [cytosol]
   Genes: SLC29A1

2329. HMR_6368
   deoxycytidine [cytosol] => deoxycytidine [extracellular]
   Genes: SLC29A1

2330. (reversible)
   deoxycytidine [extracellular] => deoxycytidine [cytosol]
   Genes: SLC29A1

2331. HMR_8475
   deoxycytidine [cytosol] => deoxycytidine [mitochondria]
   Genes: SLC29A1

2332. (reversible)
   deoxycytidine [mitochondria] => deoxycytidine [cytosol]
   Genes: SLC29A1

2333. HMR 8476
   deoxycytidine [cytosol] => deoxycytidine [nucleus]
   Genes: SLC29A1

2334. (reversible)
   deoxycytidine [nucleus] => deoxycytidine [cytosol]
   Genes: SLC29A1

2335. HMR_6424
   alpha-tocotrienol [cytosol] => alpha-tocotrienol [extracellular]

2336. (reversible)
   alpha-tocotrienol [extracellular] => alpha-tocotrienol [cytosol]

2337. HMR_6462
   gamma-tocopherol [cytosol] => gamma-tocopherol [extracellular]

2338. (reversible)
   gamma-tocopherol [extracellular] => gamma-tocopherol [cytosol]

2339. HMR_6474
   alpha-tocopherol [cytosol] => alpha-tocopherol [extracellular]
   Genes: NPC1L1 and SCARB1

2340. (reversible)
   alpha-tocopherol [extracellular] => alpha-tocopherol [cytosol]
   Genes: NPC1L1 and SCARB1

2341. Efflux of Alpha-Tocopherol into the Lyphatics in Chylomicrons
   alpha-tocopherol [cytosol] + ATP [cytosol] + H2O [cytosol] => ADP [cytosol] + alpha-tocopherol [extracellular] + H+ [cytosol] + Pi [cytosol]
   Genes: ABCA1

2342. HMR_6516
   hydrogen-cyanide [cytosol] => hydrogen-cyanide [extracellular]

2343. (reversible)
   hydrogen-cyanide [extracellular] => hydrogen-cyanide [cytosol]

2344. HMR_6732
   dopamine [cytosol] => dopamine [extracellular]
   Genes: SLC29A4

2345. Dopa Transport by Ent4
   dopamine [extracellular] + H+ [extracellular] => dopamine [cytosol] + H+ [cytosol]
   Genes: SLC29A4

2346. HMR_7636
   2 ATP [cytosol] + 3 dopamine [cytosol] + 2 H2O [cytosol] => 2 ADP [cytosol] + 3 dopamine [extracellular] + 2 Pi [cytosol]
   Genes: SLC18A2

2347. (reversible)
   dopamine [extracellular] => dopamine [cytosol]
   Genes: SLC29A4

2348. Secretion of Dopamine via Secretory Vesicle (ATP Driven), EC 2.1.1.6
   ATP [cytosol] + dopamine [cytosol] + H2O [cytosol] => ADP [cytosol] + dopamine [extracellular] + H+ [cytosol] + Pi [cytosol]
   Genes: SLC18A2

2349. Dopa Transport by Ent4 (reversible)
   dopamine [cytosol] + H+ [cytosol] => dopamine [extracellular] + H+ [extracellular]
   Genes: SLC29A4

2350. HMR_7630
   Ca2+ [cytosol] + 3 Na+ [extracellular] => Ca2+ [extracellular] + 3 Na+ [cytosol]
   Genes: SLC8A1

2351. Na+/Ca2+-NH4+ Antiport
   Ca2+ [extracellular] + 4 Na+ [cytosol] + NH4+ [extracellular] => Ca2+ [cytosol] + 4 Na+ [extracellular] + NH4+ [cytosol]
   Genes: SLC24A1

2352. HMR_7631
   Ca2+ [cytosol] + K+ [cytosol] + 4 Na+ [extracellular] => Ca2+ [extracellular] + K+ [extracellular] + 4 Na+ [cytosol]
   Genes: SLC24A1 or SLC24A3

2353. HMR_7632
   Ca2+ [cytosol] + 4 Na+ [extracellular] + NH3 [cytosol] => Ca2+ [extracellular] + 4 Na+ [cytosol] + NH3 [extracellular]
   Genes: SLC24A1

2354. Na+/Ca2+-NH4+ Antiport (reversible)
   Ca2+ [cytosol] + 4 Na+ [extracellular] + NH4+ [cytosol] => Ca2+ [extracellular] + 4 Na+ [cytosol] + NH4+ [extracellular]
   Genes: SLC24A1

2355. (arm)
   ATP + 2 Ca2+ + H2O => pmet_HMR_7629  (cytosol)
   Genes: ATP2C1 or ATP2B4 or ATP2B1 or ATP2A3 or ATP2A2 or ATP2A1

2356. (No1)
   pmet_HMR_7629 [cytosol] + 2.1368e-06 prot_P98194 [extracellular] => ADP [cytosol] + 2 Ca2+ [extracellular] + Pi [cytosol]
   Genes: ATP2C1

2357. (No2)
   pmet_HMR_7629 [cytosol] + 2.1368e-06 prot_P23634 [extracellular] => ADP [cytosol] + 2 Ca2+ [extracellular] + Pi [cytosol]
   Genes: ATP2B4

2358. (No3)
   pmet_HMR_7629 [cytosol] + 2.1368e-06 prot_P20020 [extracellular] => ADP [cytosol] + 2 Ca2+ [extracellular] + Pi [cytosol]
   Genes: ATP2B1

2359. (No4)
   pmet_HMR_7629 [cytosol] + 2.1368e-06 prot_Q93084 [extracellular] => ADP [cytosol] + 2 Ca2+ [extracellular] + Pi [cytosol]
   Genes: ATP2A3

2360. (No5)
   pmet_HMR_7629 [cytosol] + 2.1368e-06 prot_P16615 [extracellular] => ADP [cytosol] + 2 Ca2+ [extracellular] + Pi [cytosol]
   Genes: ATP2A2

2361. (No6)
   pmet_HMR_7629 [cytosol] + 2.1368e-06 prot_O14983 [extracellular] => ADP [cytosol] + 2 Ca2+ [extracellular] + Pi [cytosol]
   Genes: ATP2A1

2362. Ca ATPase (arm)
   ATP + Ca2+ + H2O => pmet_CAATPS  (cytosol)
   Genes: ATP2B4 or ATP2B1

2363. Ca ATPase (No1)
   1.8643e-06 prot_P23634 [extracellular] + pmet_CAATPS [cytosol] => ADP [cytosol] + Ca2+ [extracellular] + H+ [extracellular] + Pi [cytosol]
   Genes: ATP2B4

2364. Ca ATPase (No2)
   1.8643e-06 prot_P20020 [extracellular] + pmet_CAATPS [cytosol] => ADP [cytosol] + Ca2+ [extracellular] + H+ [extracellular] + Pi [cytosol]
   Genes: ATP2B1

2365. HMR_7635
   3 adrenaline [cytosol] + 2 ATP [cytosol] + 2 H2O [cytosol] => 2 ADP [cytosol] + 3 adrenaline [extracellular] + 2 Pi [cytosol]
   Genes: SLC18A2

2366. (reversible)
   adrenaline [extracellular] => adrenaline [cytosol]
   Genes: SLC29A4

2367. HMR_9192
   adrenaline [cytosol] => adrenaline [extracellular]
   Genes: SLC29A4

2368. Adrenaline Secretion via Secretory Vesicle (ATP Driven)
   adrenaline [cytosol] + ATP [cytosol] + H2O [cytosol] => ADP [cytosol] + adrenaline [extracellular] + H+ [cytosol] + Pi [cytosol]
   Genes: SLC18A2

2369. HMR_7639
   D-aspartate [extracellular] + H+ [extracellular] + K+ [cytosol] + 3 Na+ [extracellular] => D-aspartate [cytosol] + H+ [cytosol] + K+ [extracellular] + 3 Na+ [cytosol]
   Genes: SLC1A3 or SLC1A1 or SLC1A7

2370. D-Aspartate Transport, Extracellular
   D-aspartate [cytosol] => D-aspartate [extracellular]

2371. D-Aspartate Transport, Extracellular (reversible)
   D-aspartate [extracellular] => D-aspartate [cytosol]

2372. HMR_7690
   PNP [cytosol] => PNP [extracellular]

2373. (reversible)
   PNP [extracellular] => PNP [cytosol]

2374. HMR_7691
   ATP [cytosol] + cAMP [cytosol] + H2O [cytosol] => ADP [cytosol] + cAMP [extracellular] + Pi [cytosol]
   Genes: ABCC5 or ABCC4

2375. HMR_7692
   ATP [cytosol] + cGMP [cytosol] + H2O [cytosol] => ADP [cytosol] + cGMP [extracellular] + Pi [cytosol]
   Genes: ABCC5 or ABCC4

2376. HMR_7735
   heme [cytosol] => heme [extracellular]
   Genes: SLC46A1

Subsystem: Transport reactions